Aliivibrio_sp_A26_bc70_testmultiplegenomes (TheMEMOLab/SalmonMicrobialGenomeAtlas_SMGA): Heme synthesis
Organism: an organism or community that the file does not name
8 reactions and 7 genes.

reaction | equation | compartment | EC | gene rule | PMID
Ferrochelatase, Cytosol | Fe2+ + Protoporphyrin -> 2 proton + Protoheme | cytosol | - | Aliivibrio_sp._A26_bc70__testmultiplegenomes.RAST.CDS.2071 | -
glutamate-1-semialdehyde aminotransferase | L-Glutamate 1-semialdehyde <-> 5-Amino-4-oxopentanoate | cytosol | 5.4.3.8 | Aliivibrio_sp._A26_bc70__testmultiplegenomes.RAST.CDS.2433 | -
Porphobilinogen Synthase | 2 5-Amino-4-oxopentanoate -> 2 Water + proton + Porphobilinogen | cytosol | 4.2.1.24 | Aliivibrio_sp._A26_bc70__testmultiplegenomes.RAST.CDS.60 | -
Hydroxymethylbilane Synthase | Water + 4 Porphobilinogen -> Hydroxymethylbilane + 4 Ammonium | cytosol | 2.5.1.61, 4.3.1.8 | Aliivibrio_sp._A26_bc70__testmultiplegenomes.RAST.CDS.48 | -
Uroporphyrinogen-Iii Synthase | Hydroxymethylbilane -> Water + Uroporphyrinogen III | cytosol | 4.2.1.75 | Aliivibrio_sp._A26_bc70__testmultiplegenomes.RAST.CDS.49 | -
Uroporphyrinogen Decarboxylase (Uroporphyrinogen Iii) | 4 proton + Uroporphyrinogen III -> 4 Carbon dioxide + Coproporphyrinogen III | cytosol | 4.1.1.37 | Aliivibrio_sp._A26_bc70__testmultiplegenomes.RAST.CDS.275 | -
Coproporphyrinogen Oxidase (O2 Required) | Coproporphyrinogen III + 2 proton + O2 -> 2 Carbon dioxide + 2 Water + Protoporphyrinogen IX | cytosol | 1.3.3.3 | Aliivibrio_sp._A26_bc70__testmultiplegenomes.RAST.CDS.3600 | -
uroporphyrinogen decarboxylase (uroporphyrinogen I) | UroporphyrinogenI + 4 proton -> 4 Carbon dioxide + Coproporphyrinogen I | cytosol | - | Aliivibrio_sp._A26_bc70__testmultiplegenomes.RAST.CDS.275 | -